Organism: Escherichia coli
Category: Metabolite Pathway / Metabolic

Description
Phospholipids are membrane components in E. coli. The major phospholipids of E. coli are phosphatidylethanolamine, phosphatidylglycerol, and cardiolipin. All phospholipids contain sn-glycerol-3-phosphate esterified with fatty acids at the sn-1 and sn-2 positions. The reaction starts from a glycerone phosphate (dihydroxyacetone phosphate) produced in glycolysis. The glycerone phosphate is transformed into an sn-glycerol 3-phosphate (glycerol 3 phosphate) by NADPH-driven glycerol-3-phosphate dehydrogenase. sn-Glycerol 3-phosphate is transformed to a 1-acyl-sn-glycerol 3-phosphate (lysophosphatidic acid). This can be achieved by an sn-glycerol-3-phosphate acyltransferase that interacts either with a long-chain acyl-CoA or with an acyl-[acp]. The 1-acyl-sn-glycerol 3-phosphate is transformed into a 1,2-diacyl-sn-glycerol 3-phosphate (phosphatidic acid) through a 1-acylglycerol-3-phosphate O-acyltransferase. This compound is then converted into a CPD-diacylglycerol through a CTP phosphatidate cytididyltransferase. CPD-diacylglycerol can be transformed either into an L-1-phosphatidylserine or an L-1-phosphatidylglycerol-phosphate through a phosphatidylserine synthase or a phosphatidylglycerophosphate synthase, respectively. The L-1-phosphatidylserine transforms into L-1-phosphatidylethanolamine through a phosphatidylserine decarboxylase. On the other hand, L-1-phosphatidylglycerol-phosphate gets transformed into an L-1-phosphatidyl-glycerol through a phosphatidylglycerophosphatase. These 2 products combine to produce a cardiolipin and an ethanolamine. The L-1 phosphatidyl-glycerol can also interact with cardiolipin synthase resulting in a glycerol and a cardiolipin.

Reactions and transport
1. Dihydroxyacetone phosphate + Hydrogen Ion + NADPH => NADP + Glycerol 3-phosphate; enzyme: glycerol-3-phosphate dehydrogenase (aerobic) (gpsA); EC 1.1.1.94
2. Acyl carrier protein (acpP) + Glycerol 3-phosphate => Acyl carrier protein (acpP) + LPA(18:1(9Z)/0:0); enzyme: Glycerol-3-phosphate acyltransferase (plsB)
3. LPA(18:1(9Z)/0:0) + Stearoyl-CoA => Coenzyme A + DG(19:1(9Z)/18:1(9Z)/0:0); enzyme: 1-acyl-sn-glycerol-3-phosphate acyltransferase (plsC)
4. Cytidine triphosphate + Hydrogen Ion + DG(19:1(9Z)/18:1(9Z)/0:0) => CDP-DG(19:1(9Z)/18:1(9Z)) + Pyrophosphate; enzyme: Phosphatidate cytidylyltransferase (cdsA)
5. CDP-DG(19:1(9Z)/18:1(9Z)) + Glycerol 3-phosphate => Cytidine monophosphate + Hydrogen Ion + PGP(18:1(9Z)/18:1(9Z)); enzyme: CDP-diacylglycerol--glycerol-3-phosphate 3-phosphatidyltransferase (pgsA)
6. CDP-DG(19:1(9Z)/18:1(9Z)) + L-Serine => Cytidine monophosphate + Hydrogen Ion + PS(19:iso/18:1(9Z)); enzyme: CDP-diacylglycerol--serine O-phosphatidyltransferase (pssA)
7. Acyl carrier protein (acpP) + LPA(18:1(9Z)/0:0) => Acyl carrier protein (acpP) + DG(19:1(9Z)/18:1(9Z)/0:0); enzyme: 1-acyl-sn-glycerol-3-phosphate acyltransferase (plsC)
8. Octadecenoyl-CoA (N-C18:1CoA) + Glycerol 3-phosphate => Coenzyme A + LPA(18:1(9Z)/0:0); enzyme: Glycerol-3-phosphate acyltransferase (plsB)
9. PGP(16:1(9Z)/16:1(9Z)) + Water => PG(16:1(9Z)/16:1(9Z)) + Phosphate; enzyme: phosphatidylglycerophosphatase (pgpB, pgpA)
10. PS(18:1(9Z)/19:iso) + Hydrogen Ion => PE(18:1(9Z)/19:iso) + Carbon dioxide; enzyme: Phosphatidylserine decarboxylase proenzyme (psd)
11. PE(18:1(9Z)/19:iso) + PG(16:1(9Z)/16:1(9Z)) => Ethanolamine + CL(18:1(9Z)/16:1(9Z)/19:0cycv8c/16:1(9Z)); enzyme: cardiolipin synthase c (clsC)

Linked pathways
glycolysis and pyruvate dehydrogenase (SMP00807)

Proteins
1-acyl-sn-glycerol-3-phosphate acyltransferase (plsC, P26647); Glycerol-3-phosphate dehydrogenase [NAD(P)+] (gpsA, P0A6S7); Phosphatidylglycerophosphatase A (pgpA, P18200); CDP-diacylglycerol--serine O-phosphatidyltransferase (pssA, P23830); Acyl carrier protein (acpP, P0A6A8); Glycerol-3-phosphate acyltransferase (plsB, P0A7A7); CDP-diacylglycerol--glycerol-3-phosphate 3-phosphatidyltransferase (pgsA, P0ABF8); cardiolipin synthase c (clsC, P75919); Phosphatidate cytidylyltransferase (cdsA, P0ABG1); Phosphatidylserine decarboxylase proenzyme (psd, P0A8K1); Phosphatidylglycerophosphatase B (pgpB, P0A924)

Metabolites
CDP-DG(19:1(9Z)/18:1(9Z)); CL(18:1(9Z)/16:1(9Z)/19:0cycv8c/16:1(9Z)); Carbon dioxide; Coenzyme A; Cytidine monophosphate; Cytidine triphosphate; DG(19:1(9Z)/18:1(9Z)/0:0); Dihydroxyacetone phosphate; Ethanolamine; Glycerol 3-phosphate; Hydrogen Ion; L-Serine; LPA(18:1(9Z)/0:0); NADP; NADPH; Octadecenoyl-CoA (N-C18:1CoA); PE(18:1(9Z)/19:iso); PG(16:1(9Z)/16:1(9Z)); PGP(16:1(9Z)/16:1(9Z)); PGP(18:1(9Z)/18:1(9Z)); PS(18:1(9Z)/19:iso); PS(19:iso/18:1(9Z)); Phosphate; Pyrophosphate; Stearoyl-CoA; Water

References
PMID 26443744, PMID 8041620, PMID 9278503, PMID 16738553, PMID 10074094, PMID 6251087, PMID 6997313, PMID 1557036, PMID 2995358, PMID 2002065, PMID 9205837, PMID 3042771, PMID 7610040, PMID 3003065, PMID 8195097, PMID 9097040, PMID 2846511, PMID 8940025

Pathway: Phospholipid Biosynthesis CL(18:1(9Z)/16:1(9Z)/19:0cycw7/16:1(9Z)) (SMP0001644, PW001629)